Transport, periplasmatic in Escherichia coli p0305293 4 (part 2 of 5)
Subsystem of AGORA2 Escherichia coli p0305293 4, a genome-scale metabolic model of Escherichia coli p0305293 4, version 2.01. It holds 1144 reactions.

214. beta-glucuronidase reaction product export AM1c (cyclosporine), periplasmatic
   AM1c (cyclosporine) [cytosol] -> AM1c (cyclosporine) [periplasm]

215. AM1c (cyclosporine) diffusion extracellular to periplasm
   AM1c (cyclosporine) [extracellular space] <-> AM1c (cyclosporine) [periplasm]

216. AM1c-glucuronide (cyclosporine) diffusion extracellular to periplasm
   AM1c-glucuronide (cyclosporine) [extracellular space] <-> AM1c-glucuronide (cyclosporine) [periplasm]

217. Glucuronate transport in via proton symport AM1c-glucuronide (cyclosporine), periplasmatic
   AM1c-glucuronide (cyclosporine) [periplasm] + H+ [periplasm] -> AM1c-glucuronide (cyclosporine) [cytosol] + H+ [cytosol]

218. N-(4-Hydroxyphenyl)Propanamide Glucuronide (AM5 Glucuronide) diffusion extracellular to periplasm
   N-(4-Hydroxyphenyl)Propanamide Glucuronide (AM5 Glucuronide) [extracellular space] <-> N-(4-Hydroxyphenyl)Propanamide Glucuronide (AM5 Glucuronide) [periplasm]

219. Glucuronate transport in via proton symport N-(4-Hydroxyphenyl)Propanamide Glucuronide (AM5 Glucuronide), periplasmatic
   N-(4-Hydroxyphenyl)Propanamide Glucuronide (AM5 Glucuronide) [periplasm] + H+ [periplasm] -> N-(4-Hydroxyphenyl)Propanamide Glucuronide (AM5 Glucuronide) [cytosol] + H+ [cytosol]

220. beta-glucuronidase reaction product export N-(4-Hydroxyphenyl)Propanamide (AM5), periplasmatic
   N-(4-Hydroxyphenyl)Propanamide (AM5) [cytosol] -> N-(4-Hydroxyphenyl)Propanamide (AM5) [periplasm]

221. N-(4-Hydroxyphenyl)Propanamide (AM5) diffusion extracellular to periplasm
   N-(4-Hydroxyphenyl)Propanamide (AM5) [extracellular space] <-> N-(4-Hydroxyphenyl)Propanamide (AM5) [periplasm]

222. Desmethylnoralfentanil Glucuronide (AM6 Glucuronide) diffusion extracellular to periplasm
   Desmethylnoralfentanil Glucuronide (AM6 Glucuronide) [extracellular space] <-> Desmethylnoralfentanil Glucuronide (AM6 Glucuronide) [periplasm]

223. Glucuronate transport in via proton symport Desmethylnoralfentanil Glucuronide (AM6 Glucuronide), periplasmatic
   Desmethylnoralfentanil Glucuronide (AM6 Glucuronide) [periplasm] + H+ [periplasm] -> Desmethylnoralfentanil Glucuronide (AM6 Glucuronide) [cytosol] + H+ [cytosol]

224. beta-glucuronidase reaction product export Desmethylnoralfentanil (AM6), periplasmatic
   Desmethylnoralfentanil (AM6) [cytosol] -> Desmethylnoralfentanil (AM6) [periplasm]

225. Desmethylnoralfentanil (AM6) diffusion extracellular to periplasm
   Desmethylnoralfentanil (AM6) [extracellular space] <-> Desmethylnoralfentanil (AM6) [periplasm]

226. Carboxylamiodarone Glucuronide (M19) diffusion extracellular to periplasm
   Carboxylamiodarone Glucuronide (M19) [extracellular space] <-> Carboxylamiodarone Glucuronide (M19) [periplasm]

227. Glucuronate transport in via proton symport Carboxylamiodarone Glucuronide (M19), periplasmatic
   Carboxylamiodarone Glucuronide (M19) [periplasm] + H+ [periplasm] -> Carboxylamiodarone Glucuronide (M19) [cytosol] + H+ [cytosol]

228. beta-glucuronidase reaction product export Carboxylamiodarone (M12), periplasmatic
   Carboxylamiodarone (M12) [cytosol] -> Carboxylamiodarone (M12) [periplasm]

229. Carboxylamiodarone (M12) diffusion extracellular to periplasm
   Carboxylamiodarone (M12) [extracellular space] <-> Carboxylamiodarone (M12) [periplasm]

230. Amiodarone Glucuronide (M16) diffusion extracellular to periplasm
   Amiodarone Glucuronide (M16) [extracellular space] <-> Amiodarone Glucuronide (M16) [periplasm]

231. Glucuronate transport in via proton symport Amiodarone Glucuronide (M16), periplasmatic
   Amiodarone Glucuronide (M16) [periplasm] + H+ [periplasm] -> Amiodarone Glucuronide (M16) [cytosol] + H+ [cytosol]

232. beta-glucuronidase reaction product export Amiodarone, periplasmatic
   Amiodarone [cytosol] -> Amiodarone [periplasm]

233. Amiodarone diffusion extracellular to periplasm
   Amiodarone [extracellular space] <-> Amiodarone [periplasm]

234. Amantadine M6 Glucuronide diffusion extracellular to periplasm
   Amantadine M6 Glucuronide [extracellular space] <-> Amantadine M6 Glucuronide [periplasm]

235. Glucuronate transport in via proton symport Amantadine M6 Glucuronide, periplasmatic
   Amantadine M6 Glucuronide [periplasm] + H+ [periplasm] -> Amantadine M6 Glucuronide [cytosol] + H+ [cytosol]

236. beta-glucuronidase reaction product export Oxidation Product Of M3 M6, periplasmatic
   Oxidation Product Of M3 M6 [cytosol] -> Oxidation Product Of M3 M6 [periplasm]

237. Oxidation Product Of M3 M6 diffusion extracellular to periplasm
   Oxidation Product Of M3 M6 [extracellular space] <-> Oxidation Product Of M3 M6 [periplasm]

238. 4-Aminobenzoylglycine Glucuronide diffusion extracellular to periplasm
   4-Aminobenzoylglycine Glucuronide [extracellular space] <-> 4-Aminobenzoylglycine Glucuronide [periplasm]

239. Glucuronate transport in via proton symport 4-Aminobenzoylglycine Glucuronide, periplasmatic
   4-Aminobenzoylglycine Glucuronide [periplasm] + H+ [periplasm] -> 4-Aminobenzoylglycine Glucuronide [cytosol] + H+ [cytosol]

240. beta-glucuronidase reaction product export 4-Aminobenzoylglycine, periplasmatic
   4-Aminobenzoylglycine [cytosol] -> 4-Aminobenzoylglycine [periplasm]

241. 4-Aminobenzoylglycine diffusion extracellular to periplasm
   4-Aminobenzoylglycine [extracellular space] <-> 4-Aminobenzoylglycine [periplasm]

242. 7-Amino Nitrozepam diffusion extracellular to periplasm
   7-Amino Nitrozepam [extracellular space] <-> 7-Amino Nitrozepam [periplasm]

243. L-arabinose diffusion extracellular to periplasm
   L-arabinose [extracellular space] <-> L-arabinose [periplasm]

244. L-arabinose transport via ABC system, periplasmatic, EC 3.6.3.17
   L-arabinose [periplasm] + ATP [cytosol] + H2O [cytosol] -> ADP [cytosol] + L-arabinose [cytosol] + H+ [cytosol] + phosphate [cytosol]

245. Arbutin diffusion extracellular to periplasm
   Arbutin [extracellular space] <-> Arbutin [periplasm]

246. arbutin transport via PEP:Pyr PTS, periplasmatic
   Arbutin [periplasm] + Phosphoenolpyruvate [cytosol] -> Arbutin 6-phosphate [cytosol] + Pyruvate [cytosol]

247. L-arginine diffusion extracellular to periplasm
   L-arginine [extracellular space] <-> L-arginine [periplasm]

248. Y+Lat2 Utilized Transport, periplasmatic
   L-arginine [periplasm] + Ornithine [cytosol] <-> L-arginine [cytosol] + Ornithine [periplasm]

249. ornithine transport via ABC system, periplasmatic, EC 3.6.3.21
   ATP [cytosol] + H2O [cytosol] + Ornithine [periplasm] -> ADP [cytosol] + H+ [cytosol] + Ornithine [cytosol] + phosphate [cytosol]

250. putrescine/ornithine antiporter, periplasmatic
   Ornithine [cytosol] + Putrescine [periplasm] <-> Ornithine [periplasm] + Putrescine [cytosol]

251. Ornithine diffusion extracellular to periplasm
   Ornithine [extracellular space] <-> Ornithine [periplasm]

252. putrescine excretion (cytosol to extracellular), periplasmatic
   Putrescine [cytosol] -> Putrescine [periplasm]

253. Putrescine-ABC transport, periplasmatic, EC 3.6.3.31
   ATP [cytosol] + H2O [cytosol] + Putrescine [periplasm] -> ADP [cytosol] + H+ [cytosol] + phosphate [cytosol] + Putrescine [cytosol]

254. putrescine transport in via proton symport, periplasmatic
   H+ [periplasm] + Putrescine [periplasm] -> H+ [cytosol] + Putrescine [cytosol]

255. Putrescine diffusion extracellular to periplasm
   Putrescine [extracellular space] <-> Putrescine [periplasm]

256. L-asparagine diffusion extracellular to periplasm
   L-asparagine [extracellular space] <-> L-asparagine [periplasm]

257. L-asparagine reversible transport via proton symport, periplasmatic
   L-asparagine [periplasm] + H+ [periplasm] <-> L-asparagine [cytosol] + H+ [cytosol]

258. arsenite diffusion extracellular to periplasm
   arsenite [extracellular space] <-> arsenite [periplasm]

259. arsenite transport via diffusion, periplasmatic
   arsenite [periplasm] <-> arsenite [cytosol]

260. arsenate diffusion extracellular to periplasm
   arsenate [extracellular space] <-> arsenate [periplasm]

261. Arsenate transport via permease, periplasmatic
   arsenate [periplasm] <-> arsenate [cytosol]

262. L-aspartate diffusion extracellular to periplasm
   L-aspartate [extracellular space] <-> L-aspartate [periplasm]

263. L-aspartate transport via ABC system, periplasmatic, EC 3.6.3.21
   L-aspartate [periplasm] + ATP [cytosol] + H2O [cytosol] -> ADP [cytosol] + L-aspartate [cytosol] + H+ [cytosol] + phosphate [cytosol]

264. Aspartate transport via proton symport (2 H) irreversible, periplasmatic
   L-aspartate [periplasm] + 2 H+ [periplasm] -> L-aspartate [cytosol] + 2 H+ [cytosol]

265. L-asparate transport via proton symport (3 H), periplasmatic
   L-aspartate [periplasm] + 3 H+ [periplasm] -> L-aspartate [cytosol] + 3 H+ [cytosol]

266. beta-glucuronidase reaction product export atorvastatin-acid, periplasmatic
   atorvastatin-acid [cytosol] -> atorvastatin-acid [periplasm]

267. atorvastatin-acid diffusion extracellular to periplasm
   atorvastatin-acid [extracellular space] <-> atorvastatin-acid [periplasm]

268. atorvastatin-acyl-glucuronide / G2 diffusion extracellular to periplasm
   atorvastatin-acyl-glucuronide / G2 [extracellular space] <-> atorvastatin-acyl-glucuronide / G2 [periplasm]

269. Glucuronate transport in via proton symport atorvastatin-acyl-glucuronide / G2, periplasmatic
   atorvastatin-acyl-glucuronide / G2 [periplasm] + H+ [periplasm] -> atorvastatin-acyl-glucuronide / G2 [cytosol] + H+ [cytosol]

270. atorvastatin-ether-glucuronide -G1 diffusion extracellular to periplasm
   atorvastatin-ether-glucuronide -G1 [extracellular space] <-> atorvastatin-ether-glucuronide -G1 [periplasm]

271. Glucuronate transport in via proton symport atorvastatin-ether-glucuronide -G1, periplasmatic
   atorvastatin-ether-glucuronide -G1 [periplasm] + H+ [periplasm] -> atorvastatin-ether-glucuronide -G1 [cytosol] + H+ [cytosol]

272. atorvastatin-lactone-ether-glucuronide / G3 diffusion extracellular to periplasm
   atorvastatin-lactone-ether-glucuronide / G3 [extracellular space] <-> atorvastatin-lactone-ether-glucuronide / G3 [periplasm]

273. Glucuronate transport in via proton symport atorvastatin-lactone-ether-glucuronide / G3, periplasmatic
   atorvastatin-lactone-ether-glucuronide / G3 [periplasm] + H+ [periplasm] -> atorvastatin-lactone-ether-glucuronide / G3 [cytosol] + H+ [cytosol]

274. beta-glucuronidase reaction product export atorvastatin-lactone, periplasmatic
   atorvastatin-lactone [cytosol] -> atorvastatin-lactone [periplasm]

275. atorvastatin-lactone diffusion extracellular to periplasm
   atorvastatin-lactone [extracellular space] <-> atorvastatin-lactone [periplasm]

276. Bis-(P-Hydroxy-Phenyl)-Pyridyl-2-Methane Glucuronide diffusion extracellular to periplasm
   Bis-(P-Hydroxy-Phenyl)-Pyridyl-2-Methane Glucuronide [extracellular space] <-> Bis-(P-Hydroxy-Phenyl)-Pyridyl-2-Methane Glucuronide [periplasm]

277. Glucuronate transport in via proton symport Bis-(P-Hydroxy-Phenyl)-Pyridyl-2-Methane Glucuronide, periplasmatic
   Bis-(P-Hydroxy-Phenyl)-Pyridyl-2-Methane Glucuronide [periplasm] + H+ [periplasm] -> Bis-(P-Hydroxy-Phenyl)-Pyridyl-2-Methane Glucuronide [cytosol] + H+ [cytosol]

278. beta-glucuronidase reaction product export (Bis-(P-Hydroxyphenyl)-Pyridyl-2-Methane, periplasmatic
   (Bis-(P-Hydroxyphenyl)-Pyridyl-2-Methane [cytosol] -> (Bis-(P-Hydroxyphenyl)-Pyridyl-2-Methane [periplasm]

279. (Bis-(P-Hydroxyphenyl)-Pyridyl-2-Methane diffusion extracellular to periplasm
   (Bis-(P-Hydroxyphenyl)-Pyridyl-2-Methane [extracellular space] <-> (Bis-(P-Hydroxyphenyl)-Pyridyl-2-Methane [periplasm]

280. beta-glucuronidase reaction product export BILR 355, periplasmatic
   BILR 355 [cytosol] -> BILR 355 [periplasm]

281. BILR 355 diffusion extracellular to periplasm
   BILR 355 [extracellular space] <-> BILR 355 [periplasm]

282. BILR M10 diffusion extracellular to periplasm
   BILR M10 [extracellular space] <-> BILR M10 [periplasm]

283. Glucuronate transport in via proton symport BILR M10, periplasmatic
   BILR M10 [periplasm] + H+ [periplasm] -> BILR M10 [cytosol] + H+ [cytosol]

284. BILR M12 diffusion extracellular to periplasm
   BILR M12 [extracellular space] <-> BILR M12 [periplasm]

285. Glucuronate transport in via proton symport BILR M12, periplasmatic
   BILR M12 [periplasm] + H+ [periplasm] -> BILR M12 [cytosol] + H+ [cytosol]

286. beta-glucuronidase reaction product export BILR M14, periplasmatic
   BILR M14 [cytosol] -> BILR M14 [periplasm]

287. BILR M14 diffusion extracellular to periplasm
   BILR M14 [extracellular space] <-> BILR M14 [periplasm]

288. BILR M15 diffusion extracellular to periplasm
   BILR M15 [extracellular space] <-> BILR M15 [periplasm]

289. Glucuronate transport in via proton symport BILR M15, periplasmatic
   BILR M15 [periplasm] + H+ [periplasm] -> BILR M15 [cytosol] + H+ [cytosol]

290. BILR M16 diffusion extracellular to periplasm
   BILR M16 [extracellular space] <-> BILR M16 [periplasm]

291. Glucuronate transport in via proton symport BILR M16, periplasmatic
   BILR M16 [periplasm] + H+ [periplasm] -> BILR M16 [cytosol] + H+ [cytosol]

292. beta-glucuronidase reaction product export BILR M7, periplasmatic
   BILR M7 [cytosol] -> BILR M7 [periplasm]

293. BILR M7 diffusion extracellular to periplasm
   BILR M7 [extracellular space] <-> BILR M7 [periplasm]

294. Bosentan Glucuronide diffusion extracellular to periplasm
   Bosentan Glucuronide [extracellular space] <-> Bosentan Glucuronide [periplasm]

295. Glucuronate transport in via proton symport Bosentan Glucuronide, periplasmatic
   Bosentan Glucuronide [periplasm] + H+ [periplasm] -> Bosentan Glucuronide [cytosol] + H+ [cytosol]

296. beta-glucuronidase reaction product export Bosentan, periplasmatic
   Bosentan [cytosol] -> Bosentan [periplasm]

297. Bosentan diffusion extracellular to periplasm
   Bosentan [extracellular space] <-> Bosentan [periplasm]

298. Biotin diffusion extracellular to periplasm
   Biotin [extracellular space] <-> Biotin [periplasm]

299. Biotin uptake via permease (reversible), periplasmatic
   Biotin [periplasm] <-> Biotin [cytosol]

300. butanesulfonate diffusion extracellular to periplasm
   butanesulfonate [extracellular space] <-> butanesulfonate [periplasm]

301. butanesulfonate transport via ABC system, periplasmatic
   ATP [cytosol] + butanesulfonate [periplasm] + H2O [cytosol] -> ADP [cytosol] + butanesulfonate [cytosol] + H+ [cytosol] + phosphate [cytosol]

302. Benzamide transport via proton symport, periplasm
   Benzamide [periplasm] + H+ [periplasm] <-> Benzamide [cytosol] + H+ [cytosol]

303. Benzoic Acid Glucuronide diffusion extracellular to periplasm
   Benzoic Acid Glucuronide [extracellular space] <-> Benzoic Acid Glucuronide [periplasm]

304. Glucuronate transport in via proton symport Benzoic Acid Glucuronide, periplasmatic
   Benzoic Acid Glucuronide [periplasm] + H+ [periplasm] -> Benzoic Acid Glucuronide [cytosol] + H+ [cytosol]

305. beta-glucuronidase reaction product export Benzoate, periplasmatic
   benzoate [cytosol] -> benzoate [periplasm]

306. benzoate diffusion extracellular to periplasm
   benzoate [extracellular space] <-> benzoate [periplasm]

307. chenodeoxycholate diffusion extracellular to periplasm
   chenodeoxycholate [extracellular space] <-> chenodeoxycholate [periplasm]

308. Bile acid transport, chenodeoxycholate, periplasmatic
   chenodeoxycholate [periplasm] + H+ [periplasm] <-> chenodeoxycholate [cytosol] + H+ [cytosol]

309. calcium(2+) diffusion extracellular to periplasm, EC 3.6.3.8
   calcium(2+) [extracellular space] <-> calcium(2+) [periplasm]

310. Calcium transport via proton antiport, irreversible, periplasmatic
   calcium(2+) [periplasm] + H+ [cytosol] -> calcium(2+) [cytosol] + H+ [periplasm]

311. S-carboxy ibuprofen glucuronide diffusion extracellular to periplasm
   S-carboxy ibuprofen glucuronide [extracellular space] <-> S-carboxy ibuprofen glucuronide [periplasm]

312. Glucuronate transport in via proton symport (in),S-carboxy ibuprofen glucuronide, periplasmatic
   S-carboxy ibuprofen glucuronide [periplasm] + H+ [periplasm] -> S-carboxy ibuprofen glucuronide [cytosol] + H+ [cytosol]

313. beta-glucuronidase reaction product export,S-carboxy ibuprofen, periplasmatic
   S-carboxy ibuprofen [cytosol] -> S-carboxy ibuprofen [periplasm]

314. S-carboxy ibuprofen diffusion extracellular to periplasm
   S-carboxy ibuprofen [extracellular space] <-> S-carboxy ibuprofen [periplasm]

315. Cob(I)alamin diffusion extracellular to periplasm
   Cob(I)alamin [extracellular space] <-> Cob(I)alamin [periplasm]

316. Cob(1)alamin transport via ABC system, periplasmatic, EC 3.6.3.33
   ATP [cytosol] + Cob(I)alamin [periplasm] + H2O [cytosol] -> ADP [cytosol] + Cob(I)alamin [cytosol] + H+ [cytosol] + phosphate [cytosol]

317. Cobalamin secretion, periplasmatic
   Cob(I)alamin [cytosol] -> Cob(I)alamin [periplasm]

318. Cob(II)alamin diffusion extracellular to periplasm
   Cob(II)alamin [extracellular space] <-> Cob(II)alamin [periplasm]

319. Cob(II)alamin transport via ABC system, periplasmatic
   ATP [cytosol] + Cob(II)alamin [periplasm] + H2O [cytosol] -> ADP [cytosol] + Cob(II)alamin [cytosol] + H+ [cytosol] + phosphate [cytosol]

320. Carbamazepine Glucuronide diffusion extracellular to periplasm
   Carbamazepine Glucuronide [extracellular space] <-> Carbamazepine Glucuronide [periplasm]

321. Glucuronate transport in via proton symport Carbamazepine Glucuronide, periplasmatic
   Carbamazepine Glucuronide [periplasm] + H+ [periplasm] -> Carbamazepine Glucuronide [cytosol] + H+ [cytosol]

322. beta-glucuronidase reaction product export Carbamazepine, periplasmatic
   Carbamazepine [cytosol] -> Carbamazepine [periplasm]

323. Carbamazepine diffusion extracellular to periplasm
   Carbamazepine [extracellular space] <-> Carbamazepine [periplasm]

324. cadmium transport out via ABC system, periplasmatic
   ATP [cytosol] + Cadmium [cytosol] + H2O [cytosol] -> ADP [cytosol] + Cadmium [periplasm] + H+ [cytosol] + phosphate [cytosol]

325. Cadmium diffusion extracellular to periplasm
   Cadmium [extracellular space] <-> Cadmium [periplasm]

326. CD6168 Glucuronide diffusion extracellular to periplasm
   CD6168 Glucuronide [extracellular space] <-> CD6168 Glucuronide [periplasm]

327. Glucuronate transport in via proton symport CD6168 Glucuronide, periplasmatic
   CD6168 Glucuronide [periplasm] + H+ [periplasm] -> CD6168 Glucuronide [cytosol] + H+ [cytosol]

328. beta-glucuronidase reaction product export CD6168, periplasmatic
   CD6168 [cytosol] -> CD6168 [periplasm]

329. CD6168 diffusion extracellular to periplasm
   CD6168 [extracellular space] <-> CD6168 [periplasm]

330. cellobiose diffusion extracellular to periplasm
   cellobiose [extracellular space] <-> cellobiose [periplasm]

331. cellobiose transport via PEPPyr PTS, periplasmatic
   cellobiose [periplasm] + Phosphoenolpyruvate [cytosol] -> 6-Phospho-beta-D-glucosyl-(1,4)-D-glucose [cytosol] + Pyruvate [cytosol]

332. L-cysteinylglycine diffusion extracellular to periplasm
   L-cysteinylglycine [extracellular space] <-> L-cysteinylglycine [periplasm]

333. L-cysteinylglycine transport via ABC system, periplasmatic
   ATP [cytosol] + L-cysteinylglycine [periplasm] + H2O [cytosol] -> ADP [cytosol] + L-cysteinylglycine [cytosol] + H+ [cytosol] + phosphate [cytosol]

334. Chloramphenicol 3-Glucuronide diffusion extracellular to periplasm
   Chloramphenicol 3-Glucuronide [extracellular space] <-> Chloramphenicol 3-Glucuronide [periplasm]

335. Glucuronate transport in via proton symport Chloramphenicol 3-Glucuronide, periplasmatic
   Chloramphenicol 3-Glucuronide [periplasm] + H+ [periplasm] -> Chloramphenicol 3-Glucuronide [cytosol] + H+ [cytosol]

336. beta-glucuronidase reaction product export Chloramphenicol, periplasmatic
   Chloramphenicol [cytosol] -> Chloramphenicol [periplasm]

337. Chloramphenicol diffusion extracellular to periplasm
   Chloramphenicol [extracellular space] <-> Chloramphenicol [periplasm]

338. Cholate diffusion extracellular to periplasm
   Cholate [extracellular space] <-> Cholate [periplasm]

339. Bile acid transport, cholate, periplasmatic
   Cholate [periplasm] + H+ [periplasm] <-> Cholate [cytosol] + H+ [cytosol]

340. Choline diffusion extracellular to periplasm
   Choline [extracellular space] <-> Choline [periplasm]

341. choline transport via proton symport, reversible, periplasmatic
   Choline [periplasm] + H+ [periplasm] <-> Choline [cytosol] + H+ [cytosol]

342. Citrate diffusion extracellular to periplasm
   Citrate [extracellular space] <-> Citrate [periplasm]

343. Citrate transport via succinate antiport, periplasmatic
   Citrate [periplasm] + Succinate [cytosol] <-> Citrate [cytosol] + Succinate [periplasm]

344. succinate transport via proton symport (2 H), periplasmatic
   2 H+ [periplasm] + Succinate [periplasm] -> 2 H+ [cytosol] + Succinate [cytosol]

345. Succinate transport via diffusion, periplasmatic
   Succinate [cytosol] <-> Succinate [periplasm]

346. Succintate transport via proton symport (3 H), periplasmatic
   3 H+ [periplasm] + Succinate [periplasm] -> 3 H+ [cytosol] + Succinate [cytosol]

347. Succinate diffusion extracellular to periplasm
   Succinate [extracellular space] <-> Succinate [periplasm]

348. Carboxycelecoxib Glucuronide diffusion extracellular to periplasm
   Carboxycelecoxib Glucuronide [extracellular space] <-> Carboxycelecoxib Glucuronide [periplasm]

349. Glucuronate transport in via proton symport Carboxycelecoxib Glucuronide, periplasmatic
   Carboxycelecoxib Glucuronide [periplasm] + H+ [periplasm] -> Carboxycelecoxib Glucuronide [cytosol] + H+ [cytosol]

350. beta-glucuronidase reaction product export Carboxycelecoxib, periplasmatic
   Carboxycelecoxib [cytosol] -> Carboxycelecoxib [periplasm]

351. Carboxycelecoxib diffusion extracellular to periplasm
   Carboxycelecoxib [extracellular space] <-> Carboxycelecoxib [periplasm]

352. Celecoxib Glucuronide diffusion extracellular to periplasm
   Celecoxib Glucuronide [extracellular space] <-> Celecoxib Glucuronide [periplasm]

353. Glucuronate transport in via proton symport Celecoxib Glucuronide, periplasmatic
   Celecoxib Glucuronide [periplasm] + H+ [periplasm] -> Celecoxib Glucuronide [cytosol] + H+ [cytosol]

354. beta-glucuronidase reaction product export Celecoxib, periplasmatic
   Celecoxib [cytosol] -> Celecoxib [periplasm]

355. Celecoxib diffusion extracellular to periplasm
   Celecoxib [extracellular space] <-> Celecoxib [periplasm]

356. beta-glucuronidase reaction product export Clopidogrel Carboxylic Acid, periplasmatic
   Clopidogrel Carboxylic Acid [cytosol] -> Clopidogrel Carboxylic Acid [periplasm]

357. Clopidogrel Carboxylic Acid diffusion extracellular to periplasm
   Clopidogrel Carboxylic Acid [extracellular space] <-> Clopidogrel Carboxylic Acid [periplasm]

358. Clopidogrel Acyl-Beta-D-Glucuronide diffusion extracellular to periplasm
   Clopidogrel Acyl-Beta-D-Glucuronide [extracellular space] <-> Clopidogrel Acyl-Beta-D-Glucuronide [periplasm]

359. Glucuronate transport in via proton symport Clopidogrel Acyl-Beta-D-Glucuronide, periplasmatic
   Clopidogrel Acyl-Beta-D-Glucuronide [periplasm] + H+ [periplasm] -> Clopidogrel Acyl-Beta-D-Glucuronide [cytosol] + H+ [cytosol]

360. Chloride diffusion extracellular to periplasm
   Chloride [extracellular space] <-> Chloride [periplasm]

361. Major Facilitator(MFS) TCDB:2.A.1.14.6, periplasmatic
   Chloride [periplasm] <-> Chloride [cytosol]

362. carbon dioxide diffusion extracellular to periplasm
   CO2 [extracellular space] <-> CO2 [periplasm]

363. CO2 Transporter via Diffusion, periplasmatic
   CO2 [periplasm] <-> CO2 [cytosol]

364. Co2+ diffusion extracellular to periplasm
   Co2+ [extracellular space] <-> Co2+ [periplasm]

365. cobalt transport in/out via permease (no H+), periplasmatic
   Co2+ [cytosol] <-> Co2+ [periplasm]

366. L-Carnitine diffusion extracellular to periplasm
   L-Carnitine [extracellular space] <-> L-Carnitine [periplasm]

367. Carnitine/butyrobetaine antiporter, periplasmatic
   L-Carnitine [periplasm] + gamma-butyrobetaine [cytosol] <-> L-Carnitine [cytosol] + gamma-butyrobetaine [periplasm]

368. gamma-butyrobetaine diffusion extracellular to periplasm
   gamma-butyrobetaine [extracellular space] <-> gamma-butyrobetaine [periplasm]

369. beta-glucuronidase reaction product export cerivastatin-M1, periplasmatic
   cerivastatin-M1 [cytosol] -> cerivastatin-M1 [periplasm]

370. cerivastatin-M1 diffusion extracellular to periplasm
   cerivastatin-M1 [extracellular space] <-> cerivastatin-M1 [periplasm]

371. beta-glucuronidase reaction product export cerivastatin-M23, periplasmatic
   cerivastatin-M23 [cytosol] -> cerivastatin-M23 [periplasm]

372. cerivastatin-M23 diffusion extracellular to periplasm
   cerivastatin-M23 [extracellular space] <-> cerivastatin-M23 [periplasm]

373. cytosine diffusion extracellular to periplasm
   cytosine [extracellular space] <-> cytosine [periplasm]

374. cytosine transport in via proton symport, periplasmatic
   cytosine [periplasm] + H+ [periplasm] -> cytosine [cytosol] + H+ [cytosol]

375. crotonobetaine diffusion extracellular to periplasm
   crotonobetaine [extracellular space] <-> crotonobetaine [periplasm]

376. Crotonobetaine transport, periplasmatic
   crotonobetaine [cytosol] -> crotonobetaine [periplasm]

377. Cu2+ diffusion extracellular to periplasm
   Cu2+ [extracellular space] <-> Cu2+ [periplasm]

378. Copper transport via ABC system, periplasmatic
   ATP [cytosol] + Cu2+ [periplasm] + H2O [cytosol] -> ADP [cytosol] + Cu2+ [cytosol] + H+ [cytosol] + phosphate [cytosol]

379. Copper export via ATPase, periplasmatic
   ATP [cytosol] + Cu2+ [cytosol] + H2O [cytosol] -> ADP [cytosol] + Cu2+ [periplasm] + H+ [cytosol] + phosphate [cytosol]

380. cerivastatin-M1-glucuronide diffusion extracellular to periplasm
   cerivastatin-M1-glucuronide [extracellular space] <-> cerivastatin-M1-glucuronide [periplasm]

381. Glucuronate transport in via proton symport cerivastatin-M1-glucuronide, periplasmatic
   cerivastatin-M1-glucuronide [periplasm] + H+ [periplasm] -> cerivastatin-M1-glucuronide [cytosol] + H+ [cytosol]

382. cerivastatin-M23-glucuronide diffusion extracellular to periplasm
   cerivastatin-M23-glucuronide [extracellular space] <-> cerivastatin-M23-glucuronide [periplasm]

383. Glucuronate transport in via proton symport cerivastatin-M23-glucuronide, periplasmatic
   cerivastatin-M23-glucuronide [periplasm] + H+ [periplasm] -> cerivastatin-M23-glucuronide [cytosol] + H+ [cytosol]

384. Cyanate diffusion extracellular to periplasm
   Cyanate [extracellular space] <-> Cyanate [periplasm]

385. Cyanate transport via proton symport, periplasmatic
   Cyanate [periplasm] + H+ [periplasm] -> Cyanate [cytosol] + H+ [cytosol]

386. Cytidine diffusion extracellular to periplasm
   Cytidine [extracellular space] <-> Cytidine [periplasm]

387. cytidine transport in via proton symport, periplasmatic
   Cytidine [periplasm] + H+ [periplasm] -> Cytidine [cytosol] + H+ [cytosol]

388. Cytidine Transport in via Sodium Symport, periplasmatic
   Cytidine [periplasm] + Sodium [periplasm] -> Cytidine [cytosol] + Sodium [cytosol]

389. Clonazepam diffusion extracellular to periplasm
   Clonazepam [extracellular space] <-> Clonazepam [periplasm]

390. Deaminated Amiodarone Glucuronide (M14) diffusion extracellular to periplasm
   Deaminated Amiodarone Glucuronide (M14) [extracellular space] <-> Deaminated Amiodarone Glucuronide (M14) [periplasm]

391. Glucuronate transport in via proton symport Deaminated Amiodarone Glucuronide (M14), periplasmatic
   Deaminated Amiodarone Glucuronide (M14) [periplasm] + H+ [periplasm] -> Deaminated Amiodarone Glucuronide (M14) [cytosol] + H+ [cytosol]

392. beta-glucuronidase reaction product export Deaminated Amiodarone (M5), periplasmatic
   Deaminated Amiodarone (M5) [cytosol] -> Deaminated Amiodarone (M5) [periplasm]

393. Deaminated Amiodarone (M5) diffusion extracellular to periplasm
   Deaminated Amiodarone (M5) [extracellular space] <-> Deaminated Amiodarone (M5) [periplasm]

394. 2-deoxyadenosine diffusion extracellular to periplasm
   2-deoxyadenosine [extracellular space] <-> 2-deoxyadenosine [periplasm]

395. deoxyadenosine transport in via proton symport reversible, periplasmatic
   2-deoxyadenosine [periplasm] + H+ [periplasm] <-> 2-deoxyadenosine [cytosol] + H+ [cytosol]

396. Diclofenac Acyl Glucuronide diffusion extracellular to periplasm
   Diclofenac Acyl Glucuronide [extracellular space] <-> Diclofenac Acyl Glucuronide [periplasm]

397. Glucuronate transport in via proton symport Diclofenac Acyl Glucuronide, periplasmatic
   Diclofenac Acyl Glucuronide [periplasm] + H+ [periplasm] -> Diclofenac Acyl Glucuronide [cytosol] + H+ [cytosol]

398. beta-glucuronidase reaction product export Diclofenac, periplasmatic
   Diclofenac [cytosol] -> Diclofenac [periplasm]

399. Diclofenac diffusion extracellular to periplasm
   Diclofenac [extracellular space] <-> Diclofenac [periplasm]

400. Deoxycytidine diffusion extracellular to periplasm
   Deoxycytidine [extracellular space] <-> Deoxycytidine [periplasm]

401. deoxycytidine transport in via proton symport reversible, periplasmatic
   Deoxycytidine [periplasm] + H+ [periplasm] <-> Deoxycytidine [cytosol] + H+ [cytosol]

402. Di-N-Desethylamiodarone Glucuronide Conjugate (DDEA_Glc)  diffusion extracellular to periplasm
   Di-N-Desethylamiodarone Glucuronide Conjugate (DDEA_Glc) [extracellular space] <-> Di-N-Desethylamiodarone Glucuronide Conjugate (DDEA_Glc) [periplasm]

403. Glucuronate transport in via proton symport Di-N-Desethylamiodarone Glucuronide Conjugate (DDEA_Glc), periplasmatic
   Di-N-Desethylamiodarone Glucuronide Conjugate (DDEA_Glc) [periplasm] + H+ [periplasm] -> Di-N-Desethylamiodarone Glucuronide Conjugate (DDEA_Glc) [cytosol] + H+ [cytosol]

404. beta-glucuronidase reaction product export Di-N-Desethylamiodarone (DDEA), periplasmatic
   Di-N-Desethylamiodarone (DDEA) [cytosol] -> Di-N-Desethylamiodarone (DDEA) [periplasm]

405. Di-N-Desethylamiodarone (DDEA)  diffusion extracellular to periplasm
   Di-N-Desethylamiodarone (DDEA) [extracellular space] <-> Di-N-Desethylamiodarone (DDEA) [periplasm]

406. Desmethylastemozole Glucuronide diffusion extracellular to periplasm
   Desmethylastemozole Glucuronide [extracellular space] <-> Desmethylastemozole Glucuronide [periplasm]

407. Glucuronate transport in via proton symport Desmethylastemozole Glucuronide, periplasmatic
   Desmethylastemozole Glucuronide [periplasm] + H+ [periplasm] -> Desmethylastemozole Glucuronide [cytosol] + H+ [cytosol]

408. beta-glucuronidase reaction product export Desmethylastemizole, periplasmatic
   Desmethylastemizole [cytosol] -> Desmethylastemizole [periplasm]

409. Desmethylastemizole diffusion extracellular to periplasm
   Desmethylastemizole [extracellular space] <-> Desmethylastemizole [periplasm]

410. Gemcitabine diffusion extracellular to periplasm
   Gemcitabine [extracellular space] <-> Gemcitabine [periplasm]

411. Cytidine Deaminase (Gemcitabine), periplasmatic
   Gemcitabine + H2O + H+ -> 2,2-Difluorodeoxyuridine + Ammonium  (periplasm)

412. 2,2-Difluorodeoxyuridine diffusion extracellular to periplasm
   2,2-Difluorodeoxyuridine [extracellular space] <-> 2,2-Difluorodeoxyuridine [periplasm]

413. Deoxyguanosine diffusion extracellular to periplasm
   Deoxyguanosine [extracellular space] <-> Deoxyguanosine [periplasm]

414. deoxyguanosine transport in via proton symport, periplasmatic
   Deoxyguanosine [periplasm] + H+ [periplasm] -> Deoxyguanosine [cytosol] + H+ [cytosol]

415. 5,6-Dihydro-5-fluorouracil diffusion extracellular to periplasm
   5,6-Dihydro-5-fluorouracil [extracellular space] <-> 5,6-Dihydro-5-fluorouracil [periplasm]

416. 5,6-Dihydro 5-Fluoro Uracil Transport via Faciliated Diffusion, periplasmatic
   5,6-Dihydro-5-fluorouracil [periplasm] <-> 5,6-Dihydro-5-fluorouracil [cytosol]

417. 2,3-dihydroxicinnamic acid diffusion extracellular to periplasm
   2,3-dihydroxicinnamic acid [extracellular space] <-> 2,3-dihydroxicinnamic acid [periplasm]

418. 2,3-dihydroxicinnamic acid transport in via proton symport reversible, periplasmatic
   2,3-dihydroxicinnamic acid [periplasm] + H+ [periplasm] <-> 2,3-dihydroxicinnamic acid [cytosol] + H+ [cytosol]

419. 3-(2,3-Dihydroxyphenyl)propanoate diffusion extracellular to periplasm
   3-(2,3-Dihydroxyphenyl)propanoate [extracellular space] <-> 3-(2,3-Dihydroxyphenyl)propanoate [periplasm]

420. 3-(2,3-Dihydroxyphenyl)propanoate transport in via proton symport reversible, periplasmatic
   3-(2,3-Dihydroxyphenyl)propanoate [periplasm] + H+ [periplasm] <-> 3-(2,3-Dihydroxyphenyl)propanoate [cytosol] + H+ [cytosol]

421. Digoxin 16-Glucuronide diffusion extracellular to periplasm
   Digoxin 16-Glucuronide [extracellular space] <-> Digoxin 16-Glucuronide [periplasm]

422. Glucuronate transport in via proton symport Digoxin 16-Glucuronide, periplasmatic
   Digoxin 16-Glucuronide [periplasm] + H+ [periplasm] -> Digoxin 16-Glucuronide [cytosol] + H+ [cytosol]

423. beta-glucuronidase reaction product export Digoxin, periplasmatic
   Digoxin [cytosol] -> Digoxin [periplasm]

424. Digoxin diffusion extracellular to periplasm
   Digoxin [extracellular space] <-> Digoxin [periplasm]

425. Deoxyinosine diffusion extracellular to periplasm
   Deoxyinosine [extracellular space] <-> Deoxyinosine [periplasm]

426. deoxyinosine transport in via proton symport, periplasmatic
   Deoxyinosine [periplasm] + H+ [periplasm] -> Deoxyinosine [cytosol] + H+ [cytosol]

427. Deleobuvir Glucuronide diffusion extracellular to periplasm
   Deleobuvir Glucuronide [extracellular space] <-> Deleobuvir Glucuronide [periplasm]

428. Glucuronate transport in via proton symport Deleobuvir Glucuronide, periplasmatic
   Deleobuvir Glucuronide [periplasm] + H+ [periplasm] -> Deleobuvir Glucuronide [cytosol] + H+ [cytosol]

429. beta-glucuronidase reaction product export Deleobuvir, periplasmatic
   Deleobuvir [cytosol] -> Deleobuvir [periplasm]

430. Deleobuvir diffusion extracellular to periplasm
   Deleobuvir [extracellular space] <-> Deleobuvir [periplasm]

431. Dimethylamine diffusion extracellular to periplasm
   Dimethylamine [extracellular space] <-> Dimethylamine [periplasm]

432. Dimethylamine transport via proton symport, reversible, periplasmatic
   Dimethylamine [periplasm] + H+ [periplasm] <-> Dimethylamine [cytosol] + H+ [cytosol]

433. Dimethyl sulfoxide diffusion extracellular to periplasm
   Dimethyl sulfoxide [extracellular space] <-> Dimethyl sulfoxide [periplasm]

434. Dimethyl sulfide diffusion extracellular to periplasm
   Dimethyl sulfide [extracellular space] <-> Dimethyl sulfide [periplasm]

435. beta-glucuronidase reaction product export 5-O-Desmethyl Donepezil, periplasmatic
   5-O-Desmethyl Donepezil [cytosol] -> 5-O-Desmethyl Donepezil [periplasm]

436. 5-O-Desmethyl Donepezil diffusion extracellular to periplasm
   5-O-Desmethyl Donepezil [extracellular space] <-> 5-O-Desmethyl Donepezil [periplasm]

437. beta-glucuronidase reaction product export 6-O-Desmethyldonepezil, periplasmatic
   6-O-Desmethyldonepezil [cytosol] -> 6-O-Desmethyldonepezil [periplasm]

438. 6-O-Desmethyldonepezil diffusion extracellular to periplasm
   6-O-Desmethyldonepezil [extracellular space] <-> 6-O-Desmethyldonepezil [periplasm]

439. Donepezil Metabolite M11 diffusion extracellular to periplasm
   Donepezil Metabolite M11 [extracellular space] <-> Donepezil Metabolite M11 [periplasm]

440. Glucuronate transport in via proton symport Donepezil Metabolite M11, periplasmatic
   Donepezil Metabolite M11 [periplasm] + H+ [periplasm] -> Donepezil Metabolite M11 [cytosol] + H+ [cytosol]

441. Donepezil Metabolite M12 diffusion extracellular to periplasm
   Donepezil Metabolite M12 [extracellular space] <-> Donepezil Metabolite M12 [periplasm]

442. Glucuronate transport in via proton symport Donepezil Metabolite M12, periplasmatic
   Donepezil Metabolite M12 [periplasm] + H+ [periplasm] -> Donepezil Metabolite M12 [cytosol] + H+ [cytosol]

443. Donepezil Metabolite M13 diffusion extracellular to periplasm
   Donepezil Metabolite M13 [extracellular space] <-> Donepezil Metabolite M13 [periplasm]

444. Glucuronate transport in via proton symport Donepezil Metabolite M13, periplasmatic
   Donepezil Metabolite M13 [periplasm] + H+ [periplasm] -> Donepezil Metabolite M13 [cytosol] + H+ [cytosol]

445. Donepezil Metabolite M14 diffusion extracellular to periplasm
   Donepezil Metabolite M14 [extracellular space] <-> Donepezil Metabolite M14 [periplasm]

446. Glucuronate transport in via proton symport Donepezil Metabolite M14, periplasmatic
   Donepezil Metabolite M14 [periplasm] + H+ [periplasm] -> Donepezil Metabolite M14 [cytosol] + H+ [cytosol]

447. beta-glucuronidase reaction product export Donepezil Metabolite M9, periplasmatic
   Donepezil Metabolite M9 [cytosol] -> Donepezil Metabolite M9 [periplasm]

448. Donepezil Metabolite M9 diffusion extracellular to periplasm
   Donepezil Metabolite M9 [extracellular space] <-> Donepezil Metabolite M9 [periplasm]

449. Etravarine Dihydroxylated Glucuronide diffusion extracellular to periplasm
   Etravarine Dihydroxylated Glucuronide [extracellular space] <-> Etravarine Dihydroxylated Glucuronide [periplasm]

450. Glucuronate transport in via proton symport Etravarine Dihydroxylated Glucuronide, periplasmatic
   Etravarine Dihydroxylated Glucuronide [periplasm] + H+ [periplasm] -> Etravarine Dihydroxylated Glucuronide [cytosol] + H+ [cytosol]